Pathway: Metabolic pathways - Leclercia pneumoniae (part 5 of 8)
KEGG pathway lpnu01100
Organism: Leclercia pneumoniae (Prokaryotes > Bacteria > Enterobacteria > Leclercia)
The steps and any description are KEGG's general ones. This genome's genes are matched to them by orthology.
Only part of this genome's gene assignments is listed here.

Reductive pentose phosphate cycle (Calvin cycle) (module M00165, partly present)
Step 1: CO2 + D-Ribulose 1,5-bisphosphate <=> 3-Phospho-D-glycerate. Reaction R00024.
Step 2: 3-Phospho-D-glycerate <=> 3-Phospho-D-glyceroyl phosphate. Reaction R01512 (pgk), as in step 7 of module M00001.
Step 3: 3-Phospho-D-glyceroyl phosphate <=> D-Glyceraldehyde 3-phosphate. Reaction R01061 (gap, gapA), as in step 6 of module M00001.
Step 4: D-Glyceraldehyde 3-phosphate <=> Glycerone phosphate. Reaction R01015 (tpiA), as in step 5 of module M00001.
Step 5: D-Glyceraldehyde 3-phosphate + Glycerone phosphate <=> D-Fructose 1,6-bisphosphate. Reaction R01068 (fbaA, KQ929_19070, fbaB), as in step 4 of module M00001.
Step 6: D-Fructose 1,6-bisphosphate <=> D-Fructose 6-phosphate. Reaction R00762 (yggF, glpX, fbp), as in step 8 of module M00003.
Step 7: D-Fructose 6-phosphate + D-Glyceraldehyde 3-phosphate <=> D-Erythrose 4-phosphate + D-Xylulose 5-phosphate. Reaction R01067 (tkt, KQ929_05960, KQ929_05965), as in step 8 of module M00004.
Step 8: D-Erythrose 4-phosphate + Glycerone phosphate <=> Sedoheptulose 1,7-bisphosphate. Sedoheptulose 1,7-bisphosphate <=> Glycerone phosphate + D-Erythrose 4-phosphate (R01829, EC 4.1.2.13). Catalysed by fructose-bisphosphate aldolase, class II: fbaA, KQ929_19070; fructose-bisphosphate aldolase, class I: fbaB.
Step 9: From the product of step 7: D-Erythrose 4-phosphate + D-Fructose 6-phosphate <=> Sedoheptulose 7-phosphate + D-Glyceraldehyde 3-phosphate. Reaction R08575 (tal), as in step 7 of module M00004.
Step 10: From the product of step 8: Sedoheptulose 1,7-bisphosphate <=> Sedoheptulose 7-phosphate. Reaction R01845.
Step 11: Sedoheptulose 7-phosphate + D-Glyceraldehyde 3-phosphate <=> D-Ribose 5-phosphate + D-Xylulose 5-phosphate. Reaction R01641 (tkt, KQ929_05960, KQ929_05965), as in step 6 of module M00004.
Step 12: D-Ribose 5-phosphate <=> D-Ribulose 5-phosphate. Reaction R01056 (rpiA), as in step 5 of module M00004.
Step 13: From the product of step 11: D-Xylulose 5-phosphate <=> D-Ribulose 5-phosphate. Reaction R01529 (rpe), as in step 4 of module M00004.
Step 14: D-Ribulose 5-phosphate <=> D-Ribulose 1,5-bisphosphate. ATP + D-Ribulose 5-phosphate <=> ADP + D-Ribulose 1,5-bisphosphate (R01523, EC 2.7.1.19). Catalysed by phosphoribulokinase: KQ929_01310.

Reductive citrate cycle (Arnon-Buchanan cycle) (module M00173, partly present)
Step 1: Acetyl-CoA <=> Pyruvate. Reaction R01196 (nifJ), as in the alternative to steps 1-3 of module M00307. Alternatively: Reaction R10866 (nifJ), as in the alternative to steps 1-3 of module M00307.
Step 2: Pyruvate <=> Phosphoenolpyruvate. ATP + Pyruvate + H2O <=> AMP + Phosphoenolpyruvate + Orthophosphate (R00199, EC 2.7.9.2). Catalysed by pyruvate, water dikinase: ppsA (KQ929_11530).
Step 3: Phosphoenolpyruvate <=> Oxaloacetate. Orthophosphate + Oxaloacetate <=> H2O + Phosphoenolpyruvate + CO2 (R00345, EC 4.1.1.31). Catalysed by phosphoenolpyruvate carboxylase: ppc (KQ929_21235).
Step 4: Oxaloacetate <=> (S)-Malate. Reaction R00342 (mdh), as in step 10 of module M00009.
Step 5: (S)-Malate <=> Fumarate. Reaction R01082 (fumD, KQ929_11040, fumC, KQ929_03365), as in step 9 of module M00009.
Step 6: Fumarate <=> Succinate. Reaction R02164 (sdhA, sdhB, sdhC, sdhD, frdA, KQ929_18725, frdC, frdD), as in step 8 of module M00009.
Step 7: Succinate <=> Succinyl-CoA. Reaction R00405 (sucD, sucC), as in step 7 of module M00009.
Step 8: Succinyl-CoA <=> 2-Oxoglutarate. Reaction R01197.
Step 9: 2-Oxoglutarate <=> Isocitrate. Reaction R00267 (icd), as in step 3 of module M00009.
Step 10: Isocitrate <=> cis-Aconitate. Reaction R01900 (acnB, acnA), as in step 2 of module M00009.
Step 11: cis-Aconitate <=> Citrate. Reaction R01325 (acnB, acnA), as in step 2 of module M00009.
Step 12: Citrate <=> (3S)-Citryl-CoA. Reaction R01322.
Step 13: (3S)-Citryl-CoA <=> Oxaloacetate + Acetyl-CoA. Reaction R00354.

Cobalamin biosynthesis, cobyrinate a,c-diamide => cobalamin (module M00122, partly present)
Step 1: Cob(II)yrinate a,c diamide <=> Adenosyl cobyrinate a,c diamide. 2 ATP + 2 Cob(II)yrinate a,c diamide + [Reduced NADPH---hemoprotein reductase] <=> 2 Triphosphate + 2 Adenosyl cobyrinate a,c diamide + [Oxidized NADPH---hemoprotein reductase] (R12184, EC 2.5.1.17). Catalysed by cob(I)alamin adenosyltransferase: cobO (KQ929_08900).
Step 2: Adenosyl cobyrinate a,c diamide <=> Adenosyl cobyrinate hexaamide. Reaction R05225.
Step 3: Adenosyl cobyrinate hexaamide <=> Adenosyl cobinamide. Reaction R07302.
Step 4: Adenosyl cobinamide <=> Adenosyl cobinamide phosphate. Adenosyl cobinamide + ATP <=> Adenosyl cobinamide phosphate + ADP (R05221, EC 2.7.1.156). Catalysed by adenosylcobinamide kinase / adenosylcobinamide-phosphate guanylyltransferase: cobU (KQ929_03060). Alternatively: Adenosyl cobinamide + GTP <=> Adenosyl cobinamide phosphate + GDP (R06558, EC 2.7.1.156). Catalysed by adenosylcobinamide kinase / adenosylcobinamide-phosphate guanylyltransferase: cobU.
Step 5: Adenosyl cobinamide phosphate <=> Adenosine-GDP-cobinamide. Adenosyl cobinamide phosphate + GTP <=> Adenosine-GDP-cobinamide + Diphosphate (R05222, EC 2.7.7.62). Catalysed by adenosylcobinamide kinase / adenosylcobinamide-phosphate guanylyltransferase: cobU.
Step 6: New starting compound: Dimethylbenzimidazole <=> N1-(5-Phospho-alpha-D-ribosyl)-5,6-dimethylbenzimidazole. Nicotinate D-ribonucleotide + Dimethylbenzimidazole <=> Nicotinate + N1-(5-Phospho-alpha-D-ribosyl)-5,6-dimethylbenzimidazole + H+ (R04148, EC 2.4.2.21). Catalysed by nicotinate-nucleotide--dimethylbenzimidazole phosphoribosyltransferase: cobT (KQ929_03075).
Step 7: N1-(5-Phospho-alpha-D-ribosyl)-5,6-dimethylbenzimidazole <=> alpha-Ribazole. Reaction R04594.
Step 8: Adenosine-GDP-cobinamide + alpha-Ribazole <=> Cobamide coenzyme. Cobamide coenzyme + GMP <=> Adenosine-GDP-cobinamide + alpha-Ribazole (R05223, EC 2.7.8.26). Catalysed by adenosylcobinamide-GDP ribazoletransferase: cobS (KQ929_03065).

Adenine ribonucleotide degradation, AMP => Urate (module M00958, partly present)
Step 1: AMP <=> IMP. Reaction R00181.
Step 2: IMP <=> Inosine. IMP + H2O <=> Inosine + Orthophosphate (R01126, EC 3.1.3.5, 3.1.3.-). Catalysed by 5'-nucleotidase: nagD (KQ929_14795); 5'/3'-nucleotidase: surE (KQ929_04040); 5'-nucleotidase / UDP-sugar diphosphatase: ushA (KQ929_15675); GMP/IMP 5'-nucleotidase: yrfG (KQ929_01160).
Step 3: From the substrate of step 1: AMP <=> Adenosine. AMP + H2O <=> Adenosine + Orthophosphate (R00183, EC 3.1.3.5). Catalysed by 5'-nucleotidase: nagD; 5'/3'-nucleotidase: surE; 5'-nucleotidase / UDP-sugar diphosphatase: ushA.
Step 4: Adenosine <=> Inosine. Adenosine + H2O <=> Inosine + Ammonia (R01560, EC 3.5.4.4). Catalysed by adenosine deaminase: add (KQ929_11090); purine-nucleoside/S-methyl-5'-thioadenosine phosphorylase / adenosine deaminase: pgeF.
Step 5: Inosine <=> Hypoxanthine. Inosine + Orthophosphate <=> Hypoxanthine + alpha-D-Ribose 1-phosphate (R01863, EC 2.4.2.1). Catalysed by purine-nucleoside phosphorylase: deoD (KQ929_17650); purine-nucleoside/S-methyl-5'-thioadenosine phosphorylase / adenosine deaminase: pgeF; purine/pyrimidine-nucleoside phosphorylase: ppnP (KQ929_16175).
Step 6: Hypoxanthine <=> Xanthine. Hypoxanthine + NAD+ + H2O <=> Xanthine + NADH + H+ (R01768, EC 1.17.1.4). Catalysed by xanthine dehydrogenase YagR molybdenum-binding subunit: KQ929_13065; xanthine dehydrogenase YagT iron-sulfur-binding subunit: paoA (KQ929_13055).
Step 7: Xanthine <=> Urate. Xanthine + NAD+ + H2O <=> Urate + NADH + H+ (R02103, EC 1.17.1.4). Catalysed by xanthine dehydrogenase YagR molybdenum-binding subunit: KQ929_13065; xanthine dehydrogenase YagT iron-sulfur-binding subunit: paoA.

Methylcitrate cycle (module M00982, partly present)
Step 1: Oxaloacetate + Propanoyl-CoA <=> 2-Methylcitrate. Reaction R00931.
Step 2: 2-Methylcitrate <=> 2-Methyl-trans-aconitate. Reaction R11263.
Step 3: 2-Methyl-trans-aconitate <=> (Z)-But-2-ene-1,2,3-tricarboxylate. Reaction R11264.
Step 4: (Z)-But-2-ene-1,2,3-tricarboxylate <=> (2S,3R)-3-Hydroxybutane-1,2,3-tricarboxylate. (2S,3R)-3-Hydroxybutane-1,2,3-tricarboxylate <=> (Z)-But-2-ene-1,2,3-tricarboxylate + H2O (R04425, EC 4.2.1.99). Catalysed by aconitate hydratase 2 / 2-methylisocitrate dehydratase: acnB; aconitate hydratase A / 2-methylisocitrate dehydratase: acnA.
Step 5: (2S,3R)-3-Hydroxybutane-1,2,3-tricarboxylate <=> Succinate. (2S,3R)-3-Hydroxybutane-1,2,3-tricarboxylate <=> Pyruvate + Succinate (R00409, EC 4.1.3.30). Catalysed by isocitrate/methylisocitrate lyase: aceA.
Step 6: Succinate <=> Fumarate. Reaction R02164 (sdhA, sdhB, sdhC, sdhD, frdA, KQ929_18725, frdC, frdD), as in step 8 of module M00009.
Step 7: Fumarate <=> (S)-Malate. Reaction R01082 (fumD, KQ929_11040, fumC, KQ929_03365), as in step 9 of module M00009.
Step 8: (S)-Malate <=> Oxaloacetate. Reaction R00342 (mdh), as in step 10 of module M00009. Alternatively: Reaction R00361 (mqo), as in step 10 of module M00009.

GABA (gamma-Aminobutyrate) shunt (module M00027, partly present)
Step 1: L-Glutamate <=> 4-Aminobutanoate. Reaction R00261.
Step 2: 4-Aminobutanoate <=> Succinate semialdehyde. 4-Aminobutanoate + 2-Oxoglutarate <=> Succinate semialdehyde + L-Glutamate (R01648, EC 2.6.1.19). Catalysed by 4-aminobutyrate aminotransferase: KQ929_00890.
Step 3: Succinate semialdehyde <=> Succinate. Succinate semialdehyde + NAD+ + H2O <=> Succinate + NADH + H+ (R00713, EC 1.2.1.16, 1.2.1.24). Catalysed by succinate-semialdehyde dehydrogenase / glutarate-semialdehyde dehydrogenase: KQ929_01865, KQ929_17950; succinate-semialdehyde dehydrogenase: sad (KQ929_09670). Alternatively: Succinate semialdehyde + NADP+ + H2O <=> Succinate + NADPH + H+ (R00714, EC 1.2.1.16, 1.2.1.79). Catalysed by succinate-semialdehyde dehydrogenase / glutarate-semialdehyde dehydrogenase: KQ929_01865, KQ929_17950; succinate-semialdehyde dehydrogenase: sad.

Glucuronate degradation, glucuronate => pyruvate + glyceraldehyde-3P (module M00061, partly present)
Step 1: D-Glucuronate <=> D-Fructuronate (R01482, EC 5.3.1.12). Catalysed by glucuronate isomerase: uxaC (KQ929_02500).
Step 2: D-Fructuronate <=> D-Mannonate. Reaction R02454.
Step 3: D-Mannonate <=> 2-Dehydro-3-deoxy-D-gluconate. D-Mannonate <=> 2-Dehydro-3-deoxy-D-gluconate + H2O (R05606, EC 4.2.1.8). Catalysed by mannonate dehydratase: uxuA (KQ929_06355); mannonate dehydratase: rspA (KQ929_10700).
Step 4: 2-Dehydro-3-deoxy-D-gluconate <=> 2-Dehydro-3-deoxy-6-phospho-D-gluconate. Reaction R01541.
Step 5: 2-Dehydro-3-deoxy-6-phospho-D-gluconate <=> Pyruvate + D-Glyceraldehyde 3-phosphate. Reaction R05605 (kdgA), as in step 4 of module M00008.

Isoleucine biosynthesis, pyruvate => 2-oxobutanoate (module M00535, partly present)
Step 1: Pyruvate <=> (R)-2-Methylmalate. Reaction R07399.
Step 2: (R)-2-Methylmalate <=> 2-Methylmaleate. (R)-2-Methylmalate <=> 2-Methylmaleate + H2O (R03896, EC 4.2.1.35). Catalysed by 3-isopropylmalate/(R)-2-methylmalate dehydratase large subunit: leuC; 3-isopropylmalate/(R)-2-methylmalate dehydratase small subunit: leuD.
Step 3: 2-Methylmaleate <=> D-erythro-3-Methylmalate. 2-Methylmaleate + H2O <=> D-erythro-3-Methylmalate (R03898, EC 4.2.1.35). Catalysed by 3-isopropylmalate/(R)-2-methylmalate dehydratase large subunit: leuC; 3-isopropylmalate/(R)-2-methylmalate dehydratase small subunit: leuD.
Step 4: D-erythro-3-Methylmalate <=> 2-Oxobutanoate. 2-Oxobutanoate + CO2 + NADH + H+ <=> D-erythro-3-Methylmalate + NAD+ (R00994, EC 1.1.1.85). Catalysed by 3-isopropylmalate dehydrogenase: leuB.

Fatty acid biosynthesis, initiation (module M00082, partly present)
Step 1: Acetyl-CoA <=> Malonyl-CoA. ATP + Acetyl-CoA + HCO3- <=> ADP + Orthophosphate + Malonyl-CoA (R00742, EC 6.4.1.2). Catalysed by acetyl-CoA carboxylase, biotin carboxylase subunit: accC (KQ929_01775); acetyl-CoA carboxylase carboxyl transferase subunit alpha: accA (KQ929_16755); acetyl-CoA carboxylase carboxyl transferase subunit beta: accD (KQ929_05850); acetyl-CoA carboxylase biotin carboxyl carrier protein: accB (KQ929_01780).
Step 2: Malonyl-CoA <=> Malonyl-[acyl-carrier protein]. Malonyl-CoA + Acyl-carrier protein <=> CoA + Malonyl-[acyl-carrier protein] (R01626, EC 2.3.1.39). Catalysed by [acyl-carrier-protein] S-malonyltransferase: fabD (KQ929_12530).
Step 3: From the substrate of step 1: Acetyl-CoA <=> Acetyl-[acyl-carrier protein]. Reaction R01624.
Step 4: Acetyl-[acyl-carrier protein] + Malonyl-[acyl-carrier protein] <=> Acetoacetyl-[acp]. Reaction R04355 (KQ929_00725), as in step 1 of module M00083.

Cysteine biosynthesis, methionine => cysteine (module M00609, partly present)
Step 1: L-Methionine <=> S-Adenosyl-L-methionine. Reaction R00177 (metK), as in step 1 of module M00034.
Step 2: S-Adenosyl-L-methionine <=> S-Adenosyl-L-homocysteine. Reaction R10404.
Step 3: S-Adenosyl-L-homocysteine <=> S-Ribosyl-L-homocysteine. S-Adenosyl-L-homocysteine + H2O <=> S-Ribosyl-L-homocysteine + Adenine (R00194, EC 3.2.2.9). Catalysed by adenosylhomocysteine nucleosidase: mtnN.
Step 4: S-Ribosyl-L-homocysteine <=> L-Homocysteine. S-Ribosyl-L-homocysteine <=> (S)-4,5-Dihydroxypentane-2,3-dione + L-Homocysteine (R01291, EC 4.4.1.21). Catalysed by S-ribosylhomocysteine lyase: luxS (KQ929_04370).
Step 5: L-Homocysteine <=> L-Cystathionine. Reaction R10305.
Step 6: L-Cystathionine <=> L-Cysteine. Reaction R01001.

Guanine ribonucleotide degradation, GMP => Urate (module M00959, partly present)
Step 1: GMP <=> Guanosine. GMP + H2O <=> Guanosine + Orthophosphate (R01227, EC 3.1.3.5, 3.1.3.-). Catalysed by 5'-nucleotidase: nagD; 5'/3'-nucleotidase: surE; 5'-nucleotidase / UDP-sugar diphosphatase: ushA; GMP/IMP 5'-nucleotidase: yrfG.
Step 2: Guanosine <=> Guanine. Guanosine + Orthophosphate <=> Guanine + alpha-D-Ribose 1-phosphate (R02147, EC 2.4.2.1). Catalysed by purine-nucleoside phosphorylase: deoD; purine-nucleoside/S-methyl-5'-thioadenosine phosphorylase / adenosine deaminase: pgeF; purine/pyrimidine-nucleoside phosphorylase: ppnP.
Step 3: Guanine <=> Xanthine. Reaction R01676.
Step 4: Xanthine <=> Urate. Reaction R02103 (KQ929_13065, paoA), as in step 7 of module M00958.

GDP-DDmanHep biosynthesis, sedoheptulose-7P => GDP-DDmanHep (module M01028, partly present)
Step 1: Sedoheptulose 7-phosphate <=> D-glycero-alpha-D-manno-Heptose 7-phosphate (R09769, EC 5.3.1.28). Catalysed by D-sedoheptulose 7-phosphate isomerase: lpcA.
Step 2: D-glycero-alpha-D-manno-Heptose 7-phosphate <=> D-glycero-alpha-D-manno-Heptose 1,7-bisphosphate. Reaction R09770.
Step 3: D-glycero-alpha-D-manno-Heptose 1,7-bisphosphate <=> D-glycero-alpha-D-manno-Heptose 1-phosphate. D-glycero-alpha-D-manno-Heptose 1,7-bisphosphate + H2O <=> D-glycero-alpha-D-manno-Heptose 1-phosphate + Orthophosphate (R09771, EC 3.1.3.83). Catalysed by D-glycero-D-manno-heptose 1,7-bisphosphate phosphatase: gmhB.
Step 4: D-glycero-alpha-D-manno-Heptose 1-phosphate <=> GDP-D-glycero-alpha-D-manno-heptose. Reaction R09772.

UDP-GalNAcA biosynthesis, UDP-GlcNAc => UDP-GalNAcA (module M01036, partly present)
Step 1: UDP-N-acetyl-alpha-D-glucosamine <=> UDP-N-acetyl-2-amino-2-deoxy-D-glucuronate. UDP-N-acetyl-alpha-D-glucosamine + 2 NAD+ + H2O <=> UDP-N-acetyl-2-amino-2-deoxy-D-glucuronate + 2 NADH + 2 H+ (R00421, EC 1.1.1.136). Catalysed by UDP-N-acetyl-D-glucosamine/UDP-N-acetyl-D-galactosamine dehydrogenase: tviB (KQ929_06965).
Step 2: UDP-N-acetyl-2-amino-2-deoxy-D-glucuronate <=> UDP-N-acetyl-D-galactosaminuronic acid. Reaction R08706.
Step 3: From the substrate of step 1: UDP-N-acetyl-alpha-D-glucosamine <=> UDP-N-acetyl-D-galactosamine. Reaction R00418.
Step 4: UDP-N-acetyl-D-galactosamine <=> UDP-N-acetyl-D-galactosaminuronic acid. UDP-N-acetyl-D-galactosamine + 2 NAD+ + H2O <=> UDP-N-acetyl-D-galactosaminuronic acid + 2 NADH + 2 H+ (R06894, EC 1.1.1.-). Catalysed by UDP-N-acetyl-D-glucosamine/UDP-N-acetyl-D-galactosamine dehydrogenase: tviB.

Further reactions
  3-Hydroxypropionyl-CoA <=> Propenoyl-CoA. 3-Hydroxypropionyl-CoA <=> Propenoyl-CoA + H2O (R03045, EC 4.2.1.17). Catalysed by enoyl-CoA hydratase: KQ929_09225; 3-hydroxyacyl-CoA dehydrogenase / enoyl-CoA hydratase / 3-hydroxybutyryl-CoA epimerase: fadJ; 3-hydroxyacyl-CoA dehydrogenase / enoyl-CoA hydratase / 3-hydroxybutyryl-CoA epimerase / enoyl-CoA isomerase: fadB.
  2-Hydroxymuconate <=> gamma-Oxalocrotonate (R03966, EC 5.3.2.6). Catalysed by 4-oxalocrotonate tautomerase: pptA (KQ929_10240).
  Acetaldehyde <=> Acetyl-CoA. Acetaldehyde + CoA + NAD+ <=> Acetyl-CoA + NADH + H+ (R00228, EC 1.2.1.10). Catalysed by acetaldehyde dehydrogenase / alcohol dehydrogenase: adhE (KQ929_08665).
  2-Hydroxy-5-methyl-cis,cis-muconate <=> 2-Oxo-5-methyl-cis-muconate (R05389, EC 5.3.2.6). Catalysed by 4-oxalocrotonate tautomerase: pptA.
  3-Oxo-OPC8-CoA <=> OPC6-CoA. OPC6-CoA + Acetyl-CoA <=> CoA + 3-Oxo-OPC8-CoA (R07891, EC 2.3.1.16). Catalysed by acetyl-CoA acyltransferase: fadA, fadI.
  3-Oxo-OPC6-CoA <=> OPC4-CoA. OPC4-CoA + Acetyl-CoA <=> CoA + 3-Oxo-OPC6-CoA (R07895, EC 2.3.1.16). Catalysed by acetyl-CoA acyltransferase: fadA, fadI.
  3-Oxo-OPC4-CoA <=> (+)-7-Isojasmonic acid CoA. (+)-7-Isojasmonic acid CoA + Acetyl-CoA <=> CoA + 3-Oxo-OPC4-CoA (R07899, EC 2.3.1.16). Catalysed by acetyl-CoA acyltransferase: fadA, fadI.
  2-Oxoglutarate <=> L-Glutamate. L-Glutamate + NADP+ + H2O <=> 2-Oxoglutarate + Ammonia + NADPH + H+ (R00248, EC 1.4.1.13, 1.4.1.4). Catalysed by glutamate dehydrogenase (NADP+): gdhA (KQ929_11810); glutamate synthase (NADPH) large chain: gltB (KQ929_01970); glutamate synthase (NADPH) small chain: gltD (KQ929_01965).
  5-Oxopentanoate <=> Glutarate. 5-Oxopentanoate + NAD+ + H2O <=> Glutarate + NADH + H+ (R02401, EC 1.2.1.20). Catalysed by succinate-semialdehyde dehydrogenase / glutarate-semialdehyde dehydrogenase: KQ929_01865, KQ929_17950.
  Hydroxypyruvate <=> D-Glycerate. D-Glycerate + NAD+ <=> Hydroxypyruvate + NADH + H+ (R01388, EC 1.1.1.81). Catalysed by glyoxylate/hydroxypyruvate/2-ketogluconate reductase: ghrB (KQ929_19720); glyoxylate/hydroxypyruvate reductase: ghrA (KQ929_12825).
  D-Glycerate <=> 2-Phospho-D-glycerate. D-Glycerate + ATP <=> 2-Phospho-D-glycerate + ADP (R08572, EC 2.7.1.165). Catalysed by glycerate 2-kinase: garK (KQ929_02375), KQ929_03925.
  2-Phosphoglycolate <=> Glycolate. 2-Phosphoglycolate + H2O <=> Glycolate + Orthophosphate (R01334, EC 3.1.3.18). Catalysed by phosphoglycolate phosphatase: gph (KQ929_01230).
  Hydroxypyruvate <=> D-Glycerate. D-Glycerate + NADP+ <=> Hydroxypyruvate + NADPH + H+ (R01392, EC 1.1.1.79, 1.1.1.81). Catalysed by glyoxylate/hydroxypyruvate/2-ketogluconate reductase: ghrB; glyoxylate/hydroxypyruvate reductase: ghrA.
  Uridine <=> alpha-D-Ribose 1-phosphate. Uridine + Orthophosphate <=> Uracil + alpha-D-Ribose 1-phosphate (R01876, EC 2.4.2.2, 2.4.2.3). Catalysed by uridine phosphorylase: udp (KQ929_00400); purine/pyrimidine-nucleoside phosphorylase: ppnP.
  UDP-glucose <=> UDP-glucuronate. UDP-glucose + H2O + 2 NAD+ <=> UDP-glucuronate + 2 NADH + 2 H+ (R00286, EC 1.1.1.22). Catalysed by UDPglucose 6-dehydrogenase: ugd (KQ929_07000).
  D-Xylulose <=> D-Xylulose 5-phosphate. ATP + D-Xylulose <=> ADP + D-Xylulose 5-phosphate (R01639, EC 2.7.1.17). Catalysed by xylulokinase: xylB (KQ929_19765).
  3,4-Dihydroxy-L-phenylalanine <=> 4,5-seco-Dopa. 3,4-Dihydroxy-L-phenylalanine + Oxygen <=> 4,5-seco-Dopa (R08836, EC 1.13.11.-). Catalysed by 4,5-DOPA dioxygenase extradiol: ygiD (KQ929_02770).
  Coproporphyrin III <=> Fe-coproporphyrin III. Fe-coproporphyrin III + 2 H+ <=> Coproporphyrin III + Fe2+ (R11329, EC 4.99.1.9). Catalysed by protoporphyrin/coproporphyrin ferrochelatase: hemH.
  Oxaloacetate <=> L-Aspartate. L-Aspartate + 2-Oxoglutarate <=> Oxaloacetate + L-Glutamate (R00355, EC 2.6.1.1). Catalysed by aspartate aminotransferase: aspC.
  Pyruvate <=> L-Alanine. L-Alanine + 2-Oxoglutarate <=> Pyruvate + L-Glutamate (R00258, EC 2.6.1.2). Catalysed by alanine-synthesizing transaminase: alaA (KQ929_06005).
  N-Acetyl-L-citrulline <=> L-Citrulline. N-Acetyl-L-citrulline + H2O <=> Acetate + L-Citrulline (R09107, EC 3.5.1.16). Catalysed by acetylornithine deacetylase: argE.
  Anthraniloyl-CoA <=> 2-Methylquinolin-4-ol. Anthraniloyl-CoA + 2 Malonyl-CoA <=> 2-Methylquinolin-4-ol + 3 CO2 + 3 CoA (R12049, EC 2.3.1.-). Catalysed by acyl carrier protein: KQ929_00770, KQ929_00775.
  Indoleglycerol phosphate <=> Indole. Indoleglycerol phosphate <=> Indole + D-Glyceraldehyde 3-phosphate (R02340, EC 4.2.1.20). Catalysed by tryptophan synthase alpha chain: trpA; tryptophan synthase beta chain: trpB.
  Acetate <=> Acetyl-CoA. ATP + Acetate + CoA <=> AMP + Diphosphate + Acetyl-CoA (R00235, EC 6.2.1.1). Catalysed by acetyl-CoA synthetase: acs (KQ929_19105).
  CO2 <=> Formate. CO2 + Hydrogen <=> Formate (R12754, EC 1.17.98.5). Catalysed by formate dehydrogenase (hydrogenase) / hydrogen-dependent carbon dioxide reductase: fdhF (KQ929_19085).
  10-Formyltetrahydrofolate <=> 5,10-Methenyltetrahydrofolate. 5,10-Methenyltetrahydrofolate + H2O <=> 10-Formyltetrahydrofolate + H+ (R01655, EC 3.5.4.9). Catalysed by methylenetetrahydrofolate dehydrogenase (NADP+) / methenyltetrahydrofolate cyclohydrolase: folD (KQ929_15550).
  5,10-Methenyltetrahydrofolate <=> 5,10-Methylenetetrahydrofolate. 5,10-Methylenetetrahydrofolate + NADP+ <=> 5,10-Methenyltetrahydrofolate + NADPH (R01220, EC 1.5.1.5). Catalysed by methylenetetrahydrofolate dehydrogenase (NADP+) / methenyltetrahydrofolate cyclohydrolase: folD.
  5,10-Methylenetetrahydrofolate <=> 5-Methyltetrahydrofolate. 5-Methyltetrahydrofolate + NAD+ <=> 5,10-Methylenetetrahydrofolate + NADH + H+ (R07168, EC 1.5.1.54). Catalysed by methylenetetrahydrofolate reductase (NADH): metF (KQ929_21215).
  2-Dehydro-3-deoxy-D-galactonate <=> 2-Dehydro-3-deoxy-6-phospho-D-galactonate. ATP + 2-Dehydro-3-deoxy-D-galactonate <=> ADP + 2-Dehydro-3-deoxy-6-phospho-D-galactonate (R03387, EC 2.7.1.58). Catalysed by 2-dehydro-3-deoxygalactonokinase: KQ929_20475.
  Cadaverine <=> 5-Aminopentanal. Cadaverine + 2-Oxoglutarate <=> 5-Aminopentanal + L-Glutamate (R12214, EC 2.6.1.82). Catalysed by putrescine aminotransferase: ygjG (KQ929_02590).
  5-Aminopentanal <=> 5-Aminopentanoate. 5-Aminopentanal + NAD+ + H2O <=> 5-Aminopentanoate + NADH + H+ (R12215, EC 1.2.1.19). Catalysed by aminobutyraldehyde dehydrogenase: patD (KQ929_10415).
  Thiamin monophosphate <=> Thiamine. Thiamin monophosphate + H2O <=> Thiamine + Orthophosphate (R02135, EC 3.1.3.1, 3.1.3.100). Catalysed by alkaline phosphatase: phoA; ribosome biogenesis GTPase / thiamine phosphate phosphatase: rsgA (KQ929_18700).
  2-trans,6-trans-Farnesal <=> Farnesoic acid. 2-trans,6-trans-Farnesal + NAD+ + H2O <=> Farnesoic acid + NADH + H+ (R08146, EC 1.2.1.3). Catalysed by aldehyde dehydrogenase (NAD+): KQ929_17995.
  3-Ureidopropionate <=> beta-Alanine. 3-Ureidopropionate + H2O <=> beta-Alanine + CO2 + Ammonia (R00905, EC 3.5.1.6). Catalysed by beta-ureidopropionase / N-carbamoyl-L-amino-acid hydrolase: KQ929_10155.
  (R)-3-Ureidoisobutyrate <=> (R)-3-Amino-2-methylpropanoate. (R)-3-Ureidoisobutyrate + H2O <=> (R)-3-Amino-2-methylpropanoate + CO2 + Ammonia (R04666, EC 3.5.1.6). Catalysed by beta-ureidopropionase / N-carbamoyl-L-amino-acid hydrolase: KQ929_10155.
  5-Hydroxyisourate <=> 5-Hydroxy-2-oxo-4-ureido-2,5-dihydro-1H-imidazole-5-carboxylate. 5-Hydroxyisourate + H2O <=> 5-Hydroxy-2-oxo-4-ureido-2,5-dihydro-1H-imidazole-5-carboxylate (R06601, EC 3.5.2.17). Catalysed by 5-hydroxyisourate hydrolase: uraH (KQ929_20215).
  L-Threonine <=> 2-Oxobutanoate. L-Threonine <=> 2-Oxobutanoate + Ammonia (R00996, EC 4.3.1.19). Catalysed by threonine dehydratase: ilvA (KQ929_00080).
  (Gal)1 (GlcNAc)2 (S)1 <=> (Gal)1 (GlcNAc)1 (S)1. G13074 + H2O <=> G01391 + N-Acetyl-D-glucosamine (R07809, EC 3.2.1.52). Catalysed by hexosaminidase: KQ929_18280.
  (Gal)1 (GlcNAc)2 (S)2 <=> (Gal)1 (GlcNAc)1 (S)1. G13073 + H2O <=> G01391 + N-Acetyl-D-glucosamine 6-sulfate (R07810, EC 3.2.1.52). Catalysed by hexosaminidase: KQ929_18280.
  7,8-Dihydroneopterin 3'-triphosphate <=> 6-Pyruvoyltetrahydropterin. 7,8-Dihydroneopterin 3'-triphosphate <=> 6-Pyruvoyltetrahydropterin + Triphosphate (R04286, EC 4.2.3.12). Catalysed by 6-pyruvoyltetrahydropterin/6-carboxytetrahydropterin synthase: queD.
  L-Serine <=> O-Acetyl-L-serine. L-Serine + Acetyl-CoA <=> O-Acetyl-L-serine + CoA (R00586, EC 2.3.1.30). Catalysed by serine O-acetyltransferase: cysE (KQ929_19910).
  Ammonia <=> L-Glutamine. ATP + L-Glutamate + Ammonia <=> ADP + Orthophosphate + L-Glutamine (R00253, EC 6.3.1.2). Catalysed by glutamine synthetase: glnA (KQ929_20860).
  (2R)-3-Sulfolactate <=> 3-Sulfopyruvate. (2R)-3-Sulfolactate + NAD+ <=> 3-Sulfopyruvate + NADH + H+ (R07136, EC 1.1.1.37). Catalysed by malate dehydrogenase: mdh.
  O-Phospho-L-homoserine <=> L-Threonine. O-Phospho-L-homoserine + H2O <=> L-Threonine + Orthophosphate (R01466, EC 4.2.3.1). Catalysed by threonine synthase: thrC (KQ929_17530).
  Reduced FMN <=> FMN. Reduced FMN + NAD+ <=> FMN + NADH + H+ (R05705, EC 1.5.1.39, 1.5.1.41). Catalysed by NAD(P)H-flavin reductase: fre (KQ929_00455); FMN reductase [NAD(P)H]: KQ929_14020.
  3,4-Dihydroxyphenylacetate <=> 2-Hydroxy-5-carboxymethylmuconate semialdehyde. 3,4-Dihydroxyphenylacetate + Oxygen <=> 2-Hydroxy-5-carboxymethylmuconate semialdehyde (R03303, EC 1.13.11.15). Catalysed by 3,4-dihydroxyphenylacetate 2,3-dioxygenase: hpaD (KQ929_17875).
  2-Hydroxy-5-carboxymethylmuconate semialdehyde <=> 5-Carboxymethyl-2-hydroxymuconate. 2-Hydroxy-5-carboxymethylmuconate semialdehyde + NAD+ + H2O <=> 5-Carboxymethyl-2-hydroxymuconate + NADH + H+ (R04418, EC 1.2.1.60). Catalysed by 5-carboxymethyl-2-hydroxymuconic-semialdehyde dehydrogenase: hpaE (KQ929_17870).
  Ascorbate <=> L-Ascorbate 6-phosphate. Protein N(pi)-phospho-L-histidine + Ascorbate <=> Protein histidine + L-Ascorbate 6-phosphate (R07671, EC 2.7.1.194). Catalysed by ascorbate PTS system EIIA or EIIAB component: KQ929_05945; ascorbate PTS system EIIB component: KQ929_05950; ascorbate PTS system EIIC component: KQ929_05955.
  L-Ribulose 5-phosphate <=> D-Xylulose 5-phosphate (R05850, EC 5.1.3.4). Catalysed by L-ribulose-5-phosphate 4-epimerase: araD (KQ929_17335).
  D-Galacturonate <=> D-Tagaturonate (R01983, EC 5.3.1.12). Catalysed by glucuronate isomerase: uxaC.
  1-Dephospho-KDO2-lipid A <=> 1-PEtN-KDO2-lipid A. Phosphatidylethanolamine + 1-Dephospho-KDO2-lipid A <=> Diacylglycerol + 1-PEtN-KDO2-lipid A (R12202, EC 2.7.8.43). Catalysed by lipid A ethanolaminephosphotransferase: eptA (KQ929_11225).
  L-Serine <=> Pyruvate. L-Serine <=> Pyruvate + Ammonia (R00220, EC 4.3.1.19). Catalysed by threonine dehydratase: ilvA.
  3-Aminopropanal <=> beta-Alanine. 3-Aminopropanal + NAD+ + H2O <=> beta-Alanine + NADH + H+ (R00904, EC 1.2.1.3). Catalysed by aldehyde dehydrogenase (NAD+): KQ929_17995.
  8-Amino-7-(carboxyamino)nonanoate <=> Dethiobiotin. 8-Amino-7-(carboxyamino)nonanoate + ATP <=> Dethiobiotin + ADP + Orthophosphate (R12934, EC 6.3.3.3). Catalysed by dethiobiotin synthetase: bioD.
  Decaprenol phosphate + UDP-N-acetyl-D-glucosamine <=> GlcNAc-pyrophosphoryldecaprenol. UDP-N-acetyl-D-glucosamine + Decaprenol phosphate <=> UMP + GlcNAc-pyrophosphoryldecaprenol (R12075, EC 2.7.8.35). Catalysed by UDP-GlcNAc:undecaprenyl-phosphate/decaprenyl-phosphate GlcNAc-1-phosphate transferase: wecA (KQ929_00140).
  S-Adenosyl-L-methionine <=> S-Adenosyl-L-homocysteine. S-Adenosyl-L-methionine + DNA cytosine <=> S-Adenosyl-L-homocysteine + 5-Methylcytosine in DNA (R04858, EC 2.1.1.37). Catalysed by DNA (cytosine-5)-methyltransferase 1: KQ929_07280.
  1D-myo-Inositol 3-phosphate <=> myo-Inositol. 1D-myo-Inositol 3-phosphate + H2O <=> myo-Inositol + Orthophosphate (R01187, EC 3.1.3.25). Catalysed by myo-inositol-1(or 4)-monophosphatase: suhB (KQ929_05070).
  Glycerone <=> Glycerone phosphate. ATP + Glycerone <=> ADP + Glycerone phosphate (R01011, EC 2.7.1.29). Catalysed by triose/dihydroxyacetone kinase / FAD-AMP lyase (cyclizing): KQ929_01985.
  N4-Acetylaminobutanal <=> 4-Acetamidobutanoate. N4-Acetylaminobutanal + NAD+ + H2O <=> 4-Acetamidobutanoate + NADH + H+ (R05050, EC 1.2.1.3). Catalysed by aldehyde dehydrogenase (NAD+): KQ929_17995.
  (S)-Malate <=> Pyruvate + CO2. (S)-Malate + NADP+ <=> Pyruvate + CO2 + NADPH + H+ (R00216, EC 1.1.1.40). Catalysed by malate dehydrogenase (oxaloacetate-decarboxylating)(NADP+): maeB (KQ929_05435).
  sn-Glycerol 3-phosphate <=> 1-Acyl-sn-glycerol 3-phosphate. sn-Glycerol 3-phosphate + Acyl-CoA <=> 1-Acyl-sn-glycerol 3-phosphate + CoA (R00851, EC 2.3.1.15). Catalysed by glycerol-3-phosphate O-acyltransferase: plsB (KQ929_19280).
  1-Acyl-sn-glycerol 3-phosphate <=> Phosphatidate. Phosphatidate + CoA <=> 1-Acyl-sn-glycerol 3-phosphate + Acyl-CoA (R02241, EC 2.3.1.51). Catalysed by 1-acyl-sn-glycerol-3-phosphate acyltransferase: plsC (KQ929_02875).
  2,5-Dioxopentanoate <=> 2-Oxoglutarate. 2,5-Dioxopentanoate + NADP+ + H2O <=> 2-Oxoglutarate + NADPH + H+ (R00264, EC 1.2.1.3). Catalysed by aldehyde dehydrogenase (NAD+): KQ929_17995.
  (S)-1-Pyrroline-5-carboxylate <=> L-Proline. L-Proline + NAD+ <=> (S)-1-Pyrroline-5-carboxylate + NADH + H+ (R01248, EC 1.5.1.2). Catalysed by pyrroline-5-carboxylate reductase: proC.
  delta-Carotene <=> alpha-Carotene (R06962, EC 5.5.1.19). Catalysed by lycopene beta-cyclase: crtY.
  1,6-Anhydro-N-acetyl-beta-muramate <=> N-Acetylmuramic acid 6-phosphate. ATP + 1,6-Anhydro-N-acetyl-beta-muramate + H2O <=> ADP + N-Acetylmuramic acid 6-phosphate (R12755, EC 2.7.1.170). Catalysed by anhydro-N-acetylmuramic acid kinase: anmK (KQ929_11180).
  Prephenate <=> L-Arogenate. Oxaloacetate + L-Arogenate <=> L-Aspartate + Prephenate (R01731, EC 2.6.1.57). Catalysed by aromatic-amino-acid transaminase: tyrB.
  Pectin <=> Pectate. Pectin + n H2O <=> n Methanol + Pectate (R02362, EC 3.1.1.11). Catalysed by pectinesterase: KQ929_14425.
  L-Arogenate <=> L-Phenylalanine. L-Arogenate <=> L-Phenylalanine + H2O + CO2 (R00691, EC 4.2.1.51). Catalysed by chorismate mutase / prephenate dehydratase: pheA.
  N-Acetyl-D-glucosamine <=> N-Acetyl-D-glucosamine 6-phosphate. ATP + N-Acetyl-D-glucosamine <=> ADP + N-Acetyl-D-glucosamine 6-phosphate (R01201, EC 2.7.1.59). Catalysed by N-acetylglucosamine kinase: nagK (KQ929_12395).
  Nitrate <=> Nitrite. Nitrate + Hydroquinone <=> Nitrite + Quinone + H2O (R09497, EC 1.7.5.1). Catalysed by nitrate reductase / nitrite oxidoreductase, alpha subunit: KQ929_08570, KQ929_10175; nitrate reductase / nitrite oxidoreductase, beta subunit: narH; nitrate reductase gamma subunit: narI.
  Hexadecanoic acid <=> Palmitoyl-CoA. ATP + Hexadecanoic acid + CoA <=> AMP + Palmitoyl-CoA + Diphosphate (R01280, EC 6.2.1.3). Catalysed by long-chain-fatty-acid---CoA ligase: fadD (KQ929_08095).
